One subsystem of Gut microbiome atlas model msp_0172, a genome-scale metabolic model of Ruthenibacterium lactatiformans (metagenomic species pangenome msp_0172): 6 reactions.
The model file names no subsystems; reactions are grouped by the subsystem or pathway that their identifiers have in BiGG, VMH, KEGG or MetaCyc, so a group may be only a fragment of its pathway.

1. Chloroacetic acid halidohydrolase, EC 3.8.1.2, 3.8.1.3
   H2O + Chloroacetic acid <-> H+ + Cl- + Glycolate  (cytosol)

2. 1,3,4,6-Tetrachloro-1,4-cyclohexadiene chlorohydrolase, EC 3.8.1.5
   H2O + 1,3,4,6-Tetrachloro-1,4-cyclohexadiene <-> H+ + Cl- + 2,4,5-Trichloro-2,5-cyclohexadiene-1-ol  (cytosol)

3. rxn03671, EC 3.8.1.5
   H2O + 2,4,5-Trichloro-2,5-cyclohexadiene-1-ol <-> H+ + Cl- + 2,5-Dichloro-2,5-cyclohexadiene-1,4-diol  (cytosol)

4. rxn03691, EC 5.5.1.1
   H+ + 3-Chloro-cis,cis-muconate <-> CO2 + Cl- + Protoanemonin  (cytosol)

5. beta-hexachlorocyclohexane halidohydrolase, EC 3.8.1.5
   H2O + beta-BHC <-> H+ + Cl- + beta-2,3,4,5,6-Pentachlorocyclohexanol  (cytosol)

6. beta-2,3,4,5,6-Pentachlorocyclohexanol halidohydrolase, EC 3.8.1.5
   H2O + beta-2,3,4,5,6-Pentachlorocyclohexanol <-> H+ + Cl- + beta-2,3,5,6-Tetrachloro-1,4-cyclohexanediol  (cytosol)

Subsystem: Chlorocyclohexane and chlorobenzene degradation